Amino sugar and nucleotide sugar metabolism - Mycoplasmopsis synoviae ATCC 25204
KEGG pathway mso00520
Organism: Mycoplasmopsis synoviae ATCC 25204 (Prokaryotes > Bacteria > Mycoplasmatota > Mycoplasmopsis)
Projected from a reference pathway through KEGG orthologs, so not all of it need apply to this organism.
Only part of this genome's gene assignments is listed here.
Class: Metabolism > Glycan biosynthesis and metabolism

Reactions:
* D-Glucosamine 6-phosphate => D-Fructose 6-phosphate. D-Glucosamine 6-phosphate + H2O <=> D-Fructose 6-phosphate + Ammonia (R00765, EC 3.5.99.6). Catalysed by glucosamine-6-phosphate deaminase: VY93_01115.
* N-Acetyl-D-mannosamine 6-phosphate <=> N-Acetyl-D-glucosamine 6-phosphate. N-Acetyl-D-glucosamine 6-phosphate <=> N-Acetyl-D-mannosamine 6-phosphate (R02087, EC 5.1.3.9). Catalysed by N-acylglucosamine-6-phosphate 2-epimerase: VY93_01135.
* N-Acetyl-D-glucosamine 6-phosphate => D-Glucosamine 6-phosphate. N-Acetyl-D-glucosamine 6-phosphate + H2O <=> D-Glucosamine 6-phosphate + Acetate (R02059, EC 3.5.1.25). Catalysed by N-acetylglucosamine-6-phosphate deacetylase: VY93_01120.
* alpha-D-Glucose 6-phosphate <=> beta-D-Fructose 6-phosphate (R02740, EC 5.3.1.9). Catalysed by glucose-6-phosphate isomerase: VY93_02635.
* alpha-D-Glucose 6-phosphate <=> D-Fructose 6-phosphate (R13199, EC 5.3.1.9). Catalysed by glucose-6-phosphate isomerase: VY93_02635.
* D-Glucose => alpha-D-Glucose 6-phosphate. Protein N(pi)-phospho-L-histidine + D-Glucose <=> Protein histidine + alpha-D-Glucose 6-phosphate (R02738, EC 2.7.1.199). Catalysed by glucose PTS system EIICBA or EIICB component: VY93_00785.
